Path2Models BMID000000141005: Carbon fixation in photosynthetic organisms
Organism: Pseudoxanthomonas spadix (strain BD-a59)
20 reactions and 27 genes.
The model assigns no subsystems; reactions are grouped by the KEGG pathway of their KEGG reaction, so a group may be only a fragment of its pathway. Arrows are two-way because the pipeline did not curate directions.

1. D-fructose-1,6-bisphosphate D-glyceraldehyde-3-phosphate-lyase (glycerone-phosphate-forming) (MNXR2184_i), EC 4.1.2.13
   D-fructofuranose 1,6-bisphosphate(4-) <-> D-glyceraldehyde 3-phosphate + glycerone phosphate  (intracellular)
   Genes: DSC_00795 or DSC_13105 or MetaCyc_GH5V_2460_MONOMER or MetaCyc_GH5V_3159_MONOMER

2. D-glyceraldehyde-3-phosphate:NAD+ oxidoreductase (phosphorylating) (MNXR2549_i), EC 1.2.1.12, 1.2.1.13, 1.2.1.59
   H(+) + NADH(2-) + 3-phosphonato-D-glyceroyl phosphate(4-) <-> D-glyceraldehyde 3-phosphate + NAD(+) + phosphate  (intracellular)
   Genes: DSC_13135

3. D-glyceraldehyde-3-phosphate aldose-ketose-isomerase (MNXR5115_i), EC 5.3.1.1
   glycerone phosphate <-> D-glyceraldehyde 3-phosphate  (intracellular)
   Genes: DSC_07040 or MetaCyc_GH5V_1219_MONOMER

4. Sedoheptulose-7-phosphate:D-glyceraldehyde-3-phosphate glycolaldehyde transferase (MNXR56324_i), EC 2.2.1.1
   sedoheptulose 7-phosphate(2-) + D-glyceraldehyde 3-phosphate <-> D-xylulose 5-phosphate(2-) + D-ribose 5-phosphate  (intracellular)
   Genes: DSC_05025 or MetaCyc_GH5V_813_MONOMER

5. D-ribose-5-phosphate aldose-ketose-isomerase (MNXR55894_i), EC 5.3.1.20, 5.3.1.6
   D-ribulose 5-phosphate(2-) <-> D-ribose 5-phosphate  (intracellular)
   Genes: DSC_13575 or MetaCyc_GH5V_2554_MONOMER

6. D-Ribulose-5-phosphate 3-epimerase (MNXR4653_i), EC 5.1.3.1
   D-xylulose 5-phosphate(2-) <-> D-ribulose 5-phosphate(2-)  (intracellular)
   Genes: DSC_15550 or MetaCyc_GH5V_2950_MONOMER

7. D-Fructose 6-phosphate:D-glyceraldehyde-3-phosphate glycolaldehyde transferase (MNXR35646_i), EC 2.2.1.1
   D-xylulose 5-phosphate(2-) + D-erythrose 4-phosphate(2-) <-> D-glyceraldehyde 3-phosphate + beta-D-fructofuranose 6-phosphate(2-)  (intracellular)
   Genes: DSC_05025 or MetaCyc_GH5V_813_MONOMER

8. D-glyceraldehyde-3-phosphate:NADP+ oxidoreductase (phosphorylating) (MNXR2550_i), EC 1.2.1.13, 1.2.1.59
   H(+) + 3-phosphonato-D-glyceroyl phosphate(4-) + NADPH <-> NADP(+) + D-glyceraldehyde 3-phosphate + phosphate  (intracellular)
   Genes: DSC_13135 or MetaCyc_GH5V_2466_MONOMER

9. D-Xylulose 5-phosphate D-glyceraldehyde-3-phosphate-lyase (adding phosphate; acetyl-phosphate-forming) (MNXR5894_i), EC 4.1.2.22, 4.1.2.9
   H2O + acetyl phosphate(2-) + D-glyceraldehyde 3-phosphate <-> D-xylulose 5-phosphate(2-) + phosphate  (intracellular)
   Genes: MetaCyc_GH5V_2222_MONOMER

10. (S)-Malate:NADP+ oxidoreductase(oxaloacetate-decarboxylating) (MNXR3471_i), EC 1.1.1.38, 1.1.1.39, 1.1.1.40, 4.1.1.3
   CO(2) + pyruvate + NADPH <-> NADP(+) + (S)-malate  (intracellular)
   Genes: DSC_15195 or MetaCyc_GH5V_2367_MONOMER

11. (S)-malate:NAD+ oxidoreductase (MNXR3464_i), EC 1.1.1.299, 1.1.1.37, 1.1.1.38
   H(+) + NADH(2-) + oxaloacetate <-> NAD(+) + (S)-malate  (intracellular)
   Genes: DSC_12665

12. (S)-malate:NAD+ oxidoreductase (decarboxylating) (MNXR3470_i), EC 1.1.1.38, 1.1.1.39, 1.1.1.40, 4.1.1.3
   NAD(+) + (S)-malate <-> NADH(2-) + CO(2) + pyruvate  (intracellular)
   Genes: DSC_15195 or MetaCyc_GH5V_2367_MONOMER

13. phosphate:oxaloacetate carboxy-lyase (adding phosphate;phosphoenolpyruvate-forming) (MNXR4381_i), EC 4.1.1.31
   H(+) + oxaloacetate + phosphate <-> CO(2) + H2O + phosphoenolpyruvate  (intracellular)
   Genes: DSC_04770

14. ATP:oxaloacetate carboxy-lyase (transphosphorylating;phosphoenolpyruvate-forming) (MNXR4383_i), EC 4.1.1.49
   CO(2) + ADP + phosphoenolpyruvate <-> ATP + oxaloacetate  (intracellular)
   Genes: DSC_04770 or MetaCyc_GH5V_761_MONOMER

15. (S)-malate:NADP+ oxidoreductase (MNXR3468_i), EC 1.1.1.299, 1.1.1.82
   H(+) + oxaloacetate + NADPH <-> NADP(+) + (S)-malate  (intracellular)
   Genes: DSC_12665 or MetaCyc_GH5V_2367_MONOMER

16. L-Aspartate:2-oxoglutarate aminotransferase (MNXR32641_i), EC 2.6.1.1
   oxaloacetate + L-glutamate <-> 2-oxoglutarate + L-aspartate(1-)  (intracellular)
   Genes: DSC_00160 or MetaCyc_GH5V_1249_MONOMER

17. L-Alanine:2-oxoglutarate aminotransferase (MNXR32635_i), EC 2.6.1.2
   pyruvate + L-glutamate <-> 2-oxoglutarate + L-alanine zwitterion  (intracellular)
   Genes: DSC_00160

18. D-Fructose-1,6-bisphosphate 1-phosphohydrolase (MNXR39683_i), EC 3.1.3.11
   H2O + D-fructofuranose 1,6-bisphosphate(4-) <-> beta-D-fructofuranose 6-phosphate(2-) + phosphate  (intracellular)
   Genes: DSC_01610 or DSC_13660 or MetaCyc_GH5V_125_MONOMER

19. Sedoheptulose 1,7-bisphosphate D-glyceraldehyde-3-phosphate-lyase (MNXR2186_i), EC 4.1.2.-, 4.1.2.13
   D-erythrose 4-phosphate(2-) + glycerone phosphate <-> sedoheptulose 1,7-bisphosphate(4-)  (intracellular)
   Genes: DSC_00795 or DSC_13105

20. ATP:3-phospho-D-glycerate 1-phosphotransferase (MNXR4189_i), EC 2.7.2.3
   3-phosphonato-D-glyceroyl phosphate(4-) + ADP <-> 3-phospho-D-glycerate + ATP  (intracellular)
   Genes: DSC_13120 or MetaCyc_GH5V_2463_MONOMER

Genes: DSC_00795, DSC_13105, MetaCyc_GH5V_2460_MONOMER, MetaCyc_GH5V_3159_MONOMER, DSC_13135, DSC_07040, MetaCyc_GH5V_1219_MONOMER, DSC_01610, DSC_13660, MetaCyc_GH5V_125_MONOMER, DSC_13120, MetaCyc_GH5V_2463_MONOMER, DSC_12665, DSC_05025, MetaCyc_GH5V_813_MONOMER, DSC_13575, MetaCyc_GH5V_2554_MONOMER, DSC_15550, MetaCyc_GH5V_2950_MONOMER, DSC_00160, DSC_04770, DSC_15195, MetaCyc_GH5V_2367_MONOMER, MetaCyc_GH5V_2466_MONOMER, MetaCyc_GH5V_761_MONOMER, MetaCyc_GH5V_1249_MONOMER, MetaCyc_GH5V_2222_MONOMER